One subsystem of 203275.8 (emmamglass/ProbioticsAndWomensHealth), a genome-scale metabolic model of Tannerella forsythia 92A2: 19 reactions and 1 gene.
The model file names no subsystems; reactions are grouped by the subsystem or pathway that their identifiers have in BiGG, VMH, KEGG or MetaCyc, so a group may be only a fragment of its pathway.
Identifiers like ges:VT84_03795 are KEGG genes, often of other species, which seem to stand in for this genome's matching genes.

reaction | equation | compartment | EC | gene rule | PMID
glutathione-S-transferase | 2,3-Epoxyaflatoxin B1 + GSH <-> Aflatoxin B1exo-8,9-epoxide-GSH | cytosol | 2.5.1.18 | ges:VT84_03795 | -
1,1-Dichloroethylene-Epoxide:Glutathione S-(Chloroepoxyethyl)Transferase [2-(S-Glutathionyl)Acetyl-Chloride-Forming] | 2,2-Dichlorooxirane + GSH <-> 2-(S-Glutathionyl)acetyl chloride + Cl- + H+ | cytosol | 2.5.1.18 | ges:VT84_03795 | -
Trichloroethene:Glutathione S-(1,2-Dichlorovinyl)Transferase | TCE + GSH <-> DCVG + H+ + Cl- | cytosol | 2.5.1.18 | ges:VT84_03795 | -
2-(S-Glutathionyl)Acetyl-Chloride:Glutathione 2-(S-Glutathionyl)Acetyltransferase | GSH + 2-(S-Glutathionyl)acetyl chloride <-> 2-(S-Glutathionyl)acetyl glutathione + H+ + Cl- | cytosol | 2.5.1.18 | ges:VT84_03795 | -
Chloroacetyl-Chloride:Glutathione S-Chloroacetyltransferase | Chloroacetyl chloride + GSH <-> S-(2-Chloroacetyl)glutathione + H+ + Cl- | cytosol | 2.5.1.18 | ges:VT84_03795 | -
1-Nitro-5-Hydroxy-6-Glutathionyl-5,6-Dihydronaphthalene Glutathione-Lyase (Epoxide-Forming) | 1-Nitronaphthalene-5,6-oxide + GSH <-> 1-Nitro-5-hydroxy-6-glutathionyl-5,6-dihydronaphthalene | cytosol | 2.5.1.18 | ges:VT84_03795 | -
1-Nitro-7-Hydroxy-8-Glutathionyl-7,8-Dihydronaphthalene Glutathione-Lyase (Epoxide-Forming) | 1-Nitronaphthalene-7,8-oxide + GSH <-> 1-Nitro-7-hydroxy-8-glutathionyl-7,8-dihydronaphthalene | cytosol | 2.5.1.18 | ges:VT84_03795 | -
2,3-Dihydro-2-S-Glutathionyl-3-Hydroxy Bromobenzene Glutathione-Lyase (Epoxide-Forming) | Bromobenzene-2,3-oxide + GSH <-> 2,3-Dihydro-2-S-glutathionyl-3-hydroxy bromobenzene | cytosol | 2.5.1.18 | ges:VT84_03795 | -
7,8-dihydro-7-hydroxy-8-S-glutathionyl-benzo[a]pyrene hydrolase | Benzo[a]pyrene-cis-7,8-dihydrodiol + GSH <-> 7,8-Dihydro-7-hydroxy-8-S-glutathionyl-benzo[a]pyrene + H2O | cytosol | 2.5.1.18 | ges:VT84_03795 | -
(1S)-Hydroxy-(2S)-Glutathionyl-1,2-Dihydronaphthalene Glutathione-Lyase (Epoxide-Forming) | (1S,2R)-Naphthalene epoxide + GSH <-> (1S)-Hydroxy-(2S)-glutathionyl-1,2-dihydronaphthalene | cytosol | 2.5.1.18 | ges:VT84_03795 | -
S-(2,2-Dichloro-1-Hydroxy)Ethyl-Glutathione 2,2-Dichloroacetaldehyde-Lyase (Glutathione-Forming) | 2,2-Dichloroacetaldehyde + GSH <-> S-(2,2-Dichloro-1-hydroxy)ethyl glutathione | cytosol | 2.5.1.18 | ges:VT84_03795 | -
4,5-Dihydro-4-Hydroxy-5-S-Glutathionyl-Benzo[A]Pyrene Glutathione-Lyase (Epoxide-Forming) | Benzo[a]pyrene-4,5-oxide + GSH <-> 4,5-Dihydro-4-hydroxy-5-S-glutathionyl-benzo[a]pyrene | cytosol | 2.5.1.18 | ges:VT84_03795 | -
2-Bromoacetaldehyde:Glutathione S-(Formylmethyl)Transferase | 2-Bromoacetaldehyde + GSH <-> HBr + S-(Formylmethyl)glutathione + H+ | cytosol | 2.5.1.18 | ges:VT84_03795 | -
1,2-Dibromoethane:Glutathione Ethylenetransferase | 1,2-Dibromoethane + GSH <-> Glutathione episulfonium ion + H+ + 2 HBr | cytosol | 2.5.1.18 | ges:VT84_03795 | -
(1R)-Glutathionyl-(2R)-Hydroxy-1,2-Dihydronaphthalene Glutathione-Lyase (Epoxide-Forming) | GSH + (1S,2R)-Naphthalene epoxide <-> (1R)-Glutathionyl-(2R)-hydroxy-1,2-dihydronaphthalene | cytosol | 2.5.1.18 | ges:VT84_03795 | -
3,4-Dihydro-3-Hydroxy-4-S-Glutathionyl Bromobenzene Glutathione-Lyase (Epoxide-Forming) | Bromobenzene-3,4-oxide + GSH <-> 3,4-Dihydro-3-hydroxy-4-S-glutathionyl bromobenzene | cytosol | 2.5.1.18 | ges:VT84_03795 | -
1-Nitro-5-Glutathionyl-6-Hydroxy-5,6-Dihydronaphthalene Glutathione-Lyase (Epoxide-Forming) | GSH + 1-Nitronaphthalene-5,6-oxide <-> 1-Nitro-5-glutathionyl-6-hydroxy-5,6-dihydronaphthalene | cytosol | 2.5.1.18 | ges:VT84_03795 | -
(1R)-Hydroxy-(2R)-Glutathionyl-1,2-Dihydronaphthalene Glutathione-Lyase (Epoxide-Forming) | (1R,2S)-Naphthalene epoxide + GSH <-> (1R)-Hydroxy-(2R)-glutathionyl-1,2-dihydronaphthalene | cytosol | 2.5.1.18 | ges:VT84_03795 | -
1-Nitro-7-Glutathionyl-8-Hydroxy-7,8-Dihydronaphthalene Glutathione-Lyase (Epoxide-Forming) | GSH + 1-Nitronaphthalene-7,8-oxide <-> 1-Nitro-7-glutathionyl-8-hydroxy-7,8-dihydronaphthalene | cytosol | 2.5.1.18 | ges:VT84_03795 | -

Subsystem: Metabolism of xenobiotics by cytochrome P450